Path2Models BMID000000140777: Betalain biosynthesis
Organism: Mycobacterium bovis (strain ATCC BAA-935 / AF2122/97)
1 reaction and 1 gene.
The model assigns no subsystems; reactions are grouped by the KEGG pathway of their KEGG reaction, so a group may be only a fragment of its pathway. Arrows are two-way because the pipeline did not curate directions.

1. S-Adenosyl-L-methionine:catechol O-methyltransferase, EC 2.1.1.6
   H(+) + S-adenosyl-L-homocysteine + 3-methoxytyramine <=> S-adenosyl-L-methionine + dopamine  (intracellular)
   Genes: Mb1729c